Fatty acid synthesis in Blautia nov ERR2221170
Subsystem of AGORA2 Blautia nov ERR2221170, a genome-scale metabolic model of Blautia nov ERR2221170, version 2.01. It holds 87 reactions and 7 genes.

1. 3-oxoacyl-[acyl-carrier-protein] synthase (n-C10:0) (3OAS100), EC 2.3.1.41
   proton + Malonyl-[acyl-carrier protein] + Octanoyl-ACP (n-C8:0ACP) → 3-Oxodecanoyl-[acyl-carrier protein] + acyl carrier protein + Carbon dioxide  (cytosol)
   Genes: ERR2221170.contigs.RAST.CDS.3257 and ERR2221170.contigs.RAST.CDS.3252

2. 3-oxoacyl-[acyl-carrier-protein] reductase (n-C10:0) (3OAR100), EC 1.1.1.100
   3-Oxodecanoyl-[acyl-carrier protein] + proton + Nicotinamide adenine dinucleotide phosphate - reduced ⇌ (R)-3-Hydroxydecanoyl-[acyl-carrier protein] + Nicotinamide adenine dinucleotide phosphate  (cytosol)
   Genes: ERR2221170.contigs.RAST.CDS.2572 or ERR2221170.contigs.RAST.CDS.768 or ERR2221170.contigs.RAST.CDS.1179 or ERR2221170.contigs.RAST.CDS.3256

3. 10-methyl-undecanoyl-ACPmalonyl-[acyl-carrier-protein] C-acyltransferase (decarboxylating) (3OAS10M11), EC 2.3.1.41
   10-methyl-undecanoyl-ACP + proton + Malonyl-[acyl-carrier protein] → 12-methyl-3-oxo-tridecanoyl-ACP + acyl carrier protein + Carbon dioxide  (cytosol)
   Genes: ERR2221170.contigs.RAST.CDS.3252 and ERR2221170.contigs.RAST.CDS.3257

4. 12-methyl-3-oxo-tridecanoyl-ACPNADP+ oxidoreductase (3OAR12M13), EC 1.1.1.100
   12-methyl-3-oxo-tridecanoyl-ACP + proton + Nicotinamide adenine dinucleotide phosphate - reduced ⇌ 12-methyl-3-hydroxy-tridecanoyl-ACP + Nicotinamide adenine dinucleotide phosphate  (cytosol)
   Genes: ERR2221170.contigs.RAST.CDS.2572 or ERR2221170.contigs.RAST.CDS.1179 or ERR2221170.contigs.RAST.CDS.768 or ERR2221170.contigs.RAST.CDS.3256

5. 3-oxoacyl-[acyl-carrier-protein] synthase (n-C12:0) (3OAS120), EC 2.3.1.41
   Decanoyl-ACP (n-C10:0ACP) + proton + Malonyl-[acyl-carrier protein] → 3-Oxododecanoyl-[acyl-carrier protein] + acyl carrier protein + Carbon dioxide  (cytosol)
   Genes: ERR2221170.contigs.RAST.CDS.3257 and ERR2221170.contigs.RAST.CDS.3252

6. 3-oxoacyl-[acyl-carrier-protein] reductase (n-C12:0) (3OAR120), EC 1.1.1.100
   3-Oxododecanoyl-[acyl-carrier protein] + proton + Nicotinamide adenine dinucleotide phosphate - reduced ⇌ (R)-3-Hydroxydodecanoyl-[acyl-carrier protein] + Nicotinamide adenine dinucleotide phosphate  (cytosol)
   Genes: ERR2221170.contigs.RAST.CDS.2572 or ERR2221170.contigs.RAST.CDS.768 or ERR2221170.contigs.RAST.CDS.1179 or ERR2221170.contigs.RAST.CDS.3256

7. 12-methyl-tridecanoyl-ACPmalonyl-[acyl-carrier-protein] C-acyltransferase (decarboxylating) (3OAS12M13), EC 2.3.1.41
   12-methyl-tridecanoyl-ACP + proton + Malonyl-[acyl-carrier protein] → 14-methyl-3-oxo-pentadecanoyl-ACP + acyl carrier protein + Carbon dioxide  (cytosol)
   Genes: ERR2221170.contigs.RAST.CDS.3252 and ERR2221170.contigs.RAST.CDS.3257

8. 14-methyl-3-oxo-pentadecanoyl-ACPNADP+ oxidoreductase (3OAR14M15), EC 1.1.1.100
   14-methyl-3-oxo-pentadecanoyl-ACP + proton + Nicotinamide adenine dinucleotide phosphate - reduced ⇌ 14-methyl-3-hydroxy-pentadecanoyl-ACP + Nicotinamide adenine dinucleotide phosphate  (cytosol)
   Genes: ERR2221170.contigs.RAST.CDS.2572 or ERR2221170.contigs.RAST.CDS.768 or ERR2221170.contigs.RAST.CDS.1179 or ERR2221170.contigs.RAST.CDS.3256

9. 3-oxoacyl-[acyl-carrier-protein] synthase (n-C14:0) (3OAS140), EC 2.3.1.41
   Dodecanoyl-ACP (n-C12:0ACP) + proton + Malonyl-[acyl-carrier protein] → 3-Oxotetradecanoyl-[acyl-carrier protein] + acyl carrier protein + Carbon dioxide  (cytosol)
   Genes: ERR2221170.contigs.RAST.CDS.3257 and ERR2221170.contigs.RAST.CDS.3252

10. 3-oxoacyl-[acyl-carrier-protein] reductase (n-C14:0) (3OAR140), EC 1.1.1.100
   3-Oxotetradecanoyl-[acyl-carrier protein] + proton + Nicotinamide adenine dinucleotide phosphate - reduced ⇌ (R)-3-Hydroxytetradecanoyl-[acyl-carrier protein] + Nicotinamide adenine dinucleotide phosphate  (cytosol)
   Genes: ERR2221170.contigs.RAST.CDS.2572 or ERR2221170.contigs.RAST.CDS.768 or ERR2221170.contigs.RAST.CDS.1179 or ERR2221170.contigs.RAST.CDS.3256

11. 3-oxoacyl-[acyl-carrier-protein] synthase (n-C16:0) (3OAS160), EC 2.3.1.41
   proton + Malonyl-[acyl-carrier protein] + Myristoyl-ACP (n-C14:0ACP) → 3-Oxohexadecanoyl-[acyl-carrier protein] + acyl carrier protein + Carbon dioxide  (cytosol)
   Genes: ERR2221170.contigs.RAST.CDS.3252 and ERR2221170.contigs.RAST.CDS.3257

12. 3-oxoacyl-[acyl-carrier-protein] reductase (n-C16:0) (3OAR160), EC 1.1.1.100
   3-Oxohexadecanoyl-[acyl-carrier protein] + proton + Nicotinamide adenine dinucleotide phosphate - reduced ⇌ R-3-hydroxypalmitoyl-[acyl-carrier protein] + Nicotinamide adenine dinucleotide phosphate  (cytosol)
   Genes: ERR2221170.contigs.RAST.CDS.3256 or ERR2221170.contigs.RAST.CDS.2572 or ERR2221170.contigs.RAST.CDS.1179 or ERR2221170.contigs.RAST.CDS.768

13. 3-oxoacyl-[acyl-carrier-protein] synthase (n-C18:0) (3OAS180), EC 2.3.1.41
   proton + Malonyl-[acyl-carrier protein] + Palmitoyl-ACP (n-C16:0ACP) → 3-Oxooctadecanoyl-[acyl-carrier protein] + acyl carrier protein + Carbon dioxide  (cytosol)
   Genes: ERR2221170.contigs.RAST.CDS.3252 and ERR2221170.contigs.RAST.CDS.3257

14. 3-oxoacyl-[acyl-carrier-protein] reductase (n-C18:0) (3OAR180), EC 1.1.1.100
   3-Oxooctadecanoyl-[acyl-carrier protein] + proton + Nicotinamide adenine dinucleotide phosphate - reduced ⇌ (R)-3-Hydroxyoctadecanoyl-[acyl-carrier protein] + Nicotinamide adenine dinucleotide phosphate  (cytosol)
   Genes: ERR2221170.contigs.RAST.CDS.3256 or ERR2221170.contigs.RAST.CDS.2572 or ERR2221170.contigs.RAST.CDS.1179 or ERR2221170.contigs.RAST.CDS.768

15. 2-methylpropionyl-ACPmalonyl-[acyl-carrier-protein] C-acyltransferase (decarboxylating) (3OAS2M3), EC 2.3.1.41
   2-methylpropionyl-ACP,isobutyryl-ACP + proton + Malonyl-[acyl-carrier protein] → 4-methyl-3-oxo-pentanoyl-ACP + acyl carrier protein + Carbon dioxide  (cytosol)
   Genes: ERR2221170.contigs.RAST.CDS.3252 and ERR2221170.contigs.RAST.CDS.3257

16. 4-methyl-3-oxo-pentanoyl-ACPNADP+ oxidoreductase (3OAR4M5), EC 1.1.1.100
   4-methyl-3-oxo-pentanoyl-ACP + proton + Nicotinamide adenine dinucleotide phosphate - reduced ⇌ 4-methyl-3-hydroxy-pentanoyl-ACP + Nicotinamide adenine dinucleotide phosphate  (cytosol)
   Genes: ERR2221170.contigs.RAST.CDS.2572 or ERR2221170.contigs.RAST.CDS.768 or ERR2221170.contigs.RAST.CDS.1179 or ERR2221170.contigs.RAST.CDS.3256

17. 3-methylbutanoyl-ACPmalonyl-[acyl-carrier-protein] C-acyltransferase (decarboxylating) (3OAS3M4), EC 2.3.1.41
   3-methylbutanoyl-ACP,isovaleryl-ACP + proton + Malonyl-[acyl-carrier protein] → 5-methyl-3-oxo-hexanoyl-ACP + acyl carrier protein + Carbon dioxide  (cytosol)
   Genes: ERR2221170.contigs.RAST.CDS.3257 and ERR2221170.contigs.RAST.CDS.3252

18. 5-methyl-3-oxo-hexanoyl-ACPNADP+ oxidoreductase (3OAR5M6), EC 1.1.1.100
   5-methyl-3-oxo-hexanoyl-ACP + proton + Nicotinamide adenine dinucleotide phosphate - reduced ⇌ 5-methyl-3-hydroxy-hexanoyl-ACP + Nicotinamide adenine dinucleotide phosphate  (cytosol)
   Genes: ERR2221170.contigs.RAST.CDS.3256 or ERR2221170.contigs.RAST.CDS.768 or ERR2221170.contigs.RAST.CDS.1179 or ERR2221170.contigs.RAST.CDS.2572

19. 5-methyl-3-hydroxy-hexanoyl-ACP hydro-lyase (3HAD5M6), EC 4.2.1.59
   5-methyl-3-hydroxy-hexanoyl-ACP → 5-methyl-trans-hex-2-enoyl-ACP + Water  (cytosol)

20. 5mthex2eACP[c][e]:nad[c]P+ oxidoreductase (A-specific) (EAR5M6), EC 1.3.1.10
   5-methyl-trans-hex-2-enoyl-ACP + proton + Nicotinamide adenine dinucleotide phosphate - reduced → 5-methyl-hexanoyl-ACP + Nicotinamide adenine dinucleotide phosphate  (cytosol)

21. 5-methyl-hexanoyl-ACPmalonyl-[acyl-carrier-protein] C-acyltransferase (decarboxylating) (3OAS5M6), EC 2.3.1.41
   5-methyl-hexanoyl-ACP + proton + Malonyl-[acyl-carrier protein] → 7-methyl-3-oxo-octanoyl-ACP + acyl carrier protein + Carbon dioxide  (cytosol)
   Genes: ERR2221170.contigs.RAST.CDS.3257 and ERR2221170.contigs.RAST.CDS.3252

22. 7-methyl-3-oxo-octanoyl-ACPNADP+ oxidoreductase (3OAR7M8), EC 1.1.1.100
   7-methyl-3-oxo-octanoyl-ACP + proton + Nicotinamide adenine dinucleotide phosphate - reduced ⇌ 7-methyl-3-hydroxy-octanoyl-ACP + Nicotinamide adenine dinucleotide phosphate  (cytosol)
   Genes: ERR2221170.contigs.RAST.CDS.1179 or ERR2221170.contigs.RAST.CDS.768 or ERR2221170.contigs.RAST.CDS.2572 or ERR2221170.contigs.RAST.CDS.3256

23. 7-methyl-3-hydroxy-octanoyl-ACP hydro-lyase (3HAD7M8), EC 4.2.1.59
   7-methyl-3-hydroxy-octanoyl-ACP → 7-methyl-trans-oct-2-enoyl-ACP + Water  (cytosol)

24. 7-methyl-trans-oct-2-enoyl-ACPNAD+ oxidoreductase (A-specific) (EAR7M8x), EC 1.3.1.9
   7-methyl-trans-oct-2-enoyl-ACP + proton + Nicotinamide adenine dinucleotide - reduced → 7-methyl-octanoyl-ACP + Nicotinamide adenine dinucleotide  (cytosol)

25. 7-methyl-octanoyl-ACPmalonyl-[acyl-carrier-protein] C-acyltransferase (decarboxylating) (3OAS7M8), EC 2.3.1.41
   7-methyl-octanoyl-ACP + proton + Malonyl-[acyl-carrier protein] → 9-methyl-3-oxo-decanoyl-ACP + acyl carrier protein + Carbon dioxide  (cytosol)
   Genes: ERR2221170.contigs.RAST.CDS.3252 and ERR2221170.contigs.RAST.CDS.3257

26. 9-methyl-3-oxo-decanoyl-ACPNADP+ oxidoreductase (3OAR9M10), EC 1.1.1.100
   9-methyl-3-oxo-decanoyl-ACP + proton + Nicotinamide adenine dinucleotide phosphate - reduced ⇌ 9-methyl-3-hydroxy-decanoyl-ACP + Nicotinamide adenine dinucleotide phosphate  (cytosol)
   Genes: ERR2221170.contigs.RAST.CDS.2572 or ERR2221170.contigs.RAST.CDS.768 or ERR2221170.contigs.RAST.CDS.1179 or ERR2221170.contigs.RAST.CDS.3256

27. 9-methyl-3-hydroxy-decanoyl-ACP hydro-lyase (3HAD9M10), EC 4.2.1.59
   9-methyl-3-hydroxy-decanoyl-ACP → 9-methyl-trans-dec-2-enoyl-ACP + Water  (cytosol)

28. 9-methyl-trans-dec-2-enoyl-ACPNAD+ oxidoreductase (A-specific) (EAR9M10x), EC 1.3.1.9
   9-methyl-trans-dec-2-enoyl-ACP + proton + Nicotinamide adenine dinucleotide - reduced → 9-methyl-decanoyl-ACP + Nicotinamide adenine dinucleotide  (cytosol)

29. 9-methyl-decanoyl-ACPmalonyl-[acyl-carrier-protein] C-acyltransferase (decarboxylating) (3OAS9M10), EC 2.3.1.41
   9-methyl-decanoyl-ACP + proton + Malonyl-[acyl-carrier protein] → 11-methyl-3-oxo-dodecanoyl-ACP + acyl carrier protein + Carbon dioxide  (cytosol)
   Genes: ERR2221170.contigs.RAST.CDS.3252 and ERR2221170.contigs.RAST.CDS.3257

30. 11-methyl-3-oxo-dodecanoyl-ACPNADP+ oxidoreductase (3OAR11M12), EC 1.1.1.100
   11-methyl-3-oxo-dodecanoyl-ACP + proton + Nicotinamide adenine dinucleotide phosphate - reduced ⇌ 11-methyl-3-hydroxy-dodecanoyl-ACP + Nicotinamide adenine dinucleotide phosphate  (cytosol)
   Genes: ERR2221170.contigs.RAST.CDS.1179 or ERR2221170.contigs.RAST.CDS.768 or ERR2221170.contigs.RAST.CDS.2572 or ERR2221170.contigs.RAST.CDS.3256

31. 11-methyl-3-hydroxy-dodecanoyl-ACP hydro-lyase (3HAD11M12), EC 4.2.1.59
   11-methyl-3-hydroxy-dodecanoyl-ACP → 11-methyl-trans-dodec-2-enoyl-ACP + Water  (cytosol)

32. 11-methyl-trans-dodec-2-enoyl-ACPNAD+ oxidoreductase (A-specific) (EAR11M12x), EC 1.3.1.9
   11-methyl-trans-dodec-2-enoyl-ACP + proton + Nicotinamide adenine dinucleotide - reduced → 11-methyl-dodecanoyl-ACP + Nicotinamide adenine dinucleotide  (cytosol)

33. 11-methyl-dodecanoyl-ACPmalonyl-[acyl-carrier-protein] C-acyltransferase (decarboxylating) (3OAS11M12), EC 2.3.1.41
   11-methyl-dodecanoyl-ACP + proton + Malonyl-[acyl-carrier protein] → 13-methyl-3-oxo-tetra-decanoyl-ACP + acyl carrier protein + Carbon dioxide  (cytosol)
   Genes: ERR2221170.contigs.RAST.CDS.3257 and ERR2221170.contigs.RAST.CDS.3252

34. 13-methyl-3-oxo-tetra-decanoyl-ACPNADP+ oxidoreductase (3OAR13M14), EC 1.1.1.100
   13-methyl-3-oxo-tetra-decanoyl-ACP + proton + Nicotinamide adenine dinucleotide phosphate - reduced ⇌ 13-methyl-3-hydroxy-tetra-decanoyl-ACP + Nicotinamide adenine dinucleotide phosphate  (cytosol)
   Genes: ERR2221170.contigs.RAST.CDS.3256 or ERR2221170.contigs.RAST.CDS.2572 or ERR2221170.contigs.RAST.CDS.768 or ERR2221170.contigs.RAST.CDS.1179

35. 13-methyl-3-hydroxy-tetra-decanoyl-ACP hydro-lyase (3HAD13M14), EC 4.2.1.59
   13-methyl-3-hydroxy-tetra-decanoyl-ACP → 13-methyl-trans-tetra-dec-2-enoyl-ACP + Water  (cytosol)

36. 13-methyl-trans-tetra-dec-2-enoyl-ACPNAD+ oxidoreductase (A-specific) (EAR13M14x), EC 1.3.1.9
   13-methyl-trans-tetra-dec-2-enoyl-ACP + proton + Nicotinamide adenine dinucleotide - reduced → 13-methyl-tetra-decanoyl-ACP + Nicotinamide adenine dinucleotide  (cytosol)

37. 13-methyl-tetra-decanoyl-ACPmalonyl-[acyl-carrier-protein] C-acyltransferase (decarboxylating) (3OAS13M14), EC 2.3.1.41
   13-methyl-tetra-decanoyl-ACP + proton + Malonyl-[acyl-carrier protein] → 15-methyl-3-oxo-hexa-decanoyl-ACP + acyl carrier protein + Carbon dioxide  (cytosol)
   Genes: ERR2221170.contigs.RAST.CDS.3252 and ERR2221170.contigs.RAST.CDS.3257

38. 15-methyl-3-oxo-hexa-decanoyl-ACPNADP+ oxidoreductase (3OAR15M16), EC 1.1.1.100
   15-methyl-3-oxo-hexa-decanoyl-ACP + proton + Nicotinamide adenine dinucleotide phosphate - reduced ⇌ 15-methyl-3-hydroxy-hexa-decanoyl-ACP + Nicotinamide adenine dinucleotide phosphate  (cytosol)
   Genes: ERR2221170.contigs.RAST.CDS.3256 or ERR2221170.contigs.RAST.CDS.2572 or ERR2221170.contigs.RAST.CDS.1179 or ERR2221170.contigs.RAST.CDS.768

39. 15-methyl-3-hydroxy-hexa-decanoyl-ACP hydro-lyase (3HAD15M16), EC 4.2.1.59
   15-methyl-3-hydroxy-hexa-decanoyl-ACP → 15-methyl-trans-hexa-dec-2-enoyl-ACP + Water  (cytosol)

40. 15mtpalm2eACP[c][e]:nad[c]P+ oxidoreductase (A-specific) (EAR15M16), EC 1.3.1.10
   15-methyl-trans-hexa-dec-2-enoyl-ACP + proton + Nicotinamide adenine dinucleotide phosphate - reduced → 15-methyl-hexa-decanoyl-ACP + Nicotinamide adenine dinucleotide phosphate  (cytosol)

41. 4-methyl-3-oxo-hexanoyl-ACPmalonyl-[acyl-carrier-protein] C-acyltransferase (decarboxylating) (3OAS4M3O6), EC 2.3.1.41
   2-methylbutanoyl-ACP,2-methylbutyryl-ACP + proton + Malonyl-[acyl-carrier protein] → 4-methyl-3-oxo-hexanoyl-ACP + acyl carrier protein + Carbon dioxide  (cytosol)
   Genes: ERR2221170.contigs.RAST.CDS.3257 and ERR2221170.contigs.RAST.CDS.3252

42. 4-methyl-3-oxo-hexanoyl-ACPNADP+ oxidoreductase (3OAR4M6), EC 1.1.1.100
   4-methyl-3-oxo-hexanoyl-ACP + proton + Nicotinamide adenine dinucleotide phosphate - reduced ⇌ 4-methyl-3-hydroxy-hexanoyl-ACP + Nicotinamide adenine dinucleotide phosphate  (cytosol)
   Genes: ERR2221170.contigs.RAST.CDS.2572 or ERR2221170.contigs.RAST.CDS.1179 or ERR2221170.contigs.RAST.CDS.768 or ERR2221170.contigs.RAST.CDS.3256

43. 4-methyl-3-hydroxy-hexanoyl-ACP hydro-lyase (3HAD4M6), EC 4.2.1.59
   4-methyl-3-hydroxy-hexanoyl-ACP → 4-methyl-trans-hex-2-enoyl-ACP + Water  (cytosol)

44. 4mthex2eACP[c][e]:nad[c]P+ oxidoreductase (A-specific) (EAR4M6), EC 1.3.1.10
   4-methyl-trans-hex-2-enoyl-ACP + proton + Nicotinamide adenine dinucleotide phosphate - reduced → 4-methyl-hexanoyl-ACP + Nicotinamide adenine dinucleotide phosphate  (cytosol)

45. 4-methyl-hexanoyl-ACPmalonyl-[acyl-carrier-protein] C-acyltransferase (decarboxylating) (3OAS4M6), EC 2.3.1.41
   4-methyl-hexanoyl-ACP + proton + Malonyl-[acyl-carrier protein] → 6-methyl-3-oxo-octanoyl-ACP + acyl carrier protein + Carbon dioxide  (cytosol)
   Genes: ERR2221170.contigs.RAST.CDS.3257 and ERR2221170.contigs.RAST.CDS.3252

46. 6-methyl-3-oxo-octanoyl-ACPNADP+ oxidoreductase (3OAR6M8), EC 1.1.1.100
   6-methyl-3-oxo-octanoyl-ACP + proton + Nicotinamide adenine dinucleotide phosphate - reduced ⇌ 6-methyl-3-hydroxy-octanoyl-ACP + Nicotinamide adenine dinucleotide phosphate  (cytosol)
   Genes: ERR2221170.contigs.RAST.CDS.3256 or ERR2221170.contigs.RAST.CDS.1179 or ERR2221170.contigs.RAST.CDS.768 or ERR2221170.contigs.RAST.CDS.2572

47. 6-methyl-3-hydroxy-octanoyl-ACP hydro-lyase (3HAD6M8), EC 4.2.1.59
   6-methyl-3-hydroxy-octanoyl-ACP → 6-methyl-trans-oct-2-enoyl-ACP + Water  (cytosol)

48. 6-methyl-trans-oct-2-enoyl-ACPNAD+ oxidoreductase (A-specific) (EAR6M8x), EC 1.3.1.9
   6-methyl-trans-oct-2-enoyl-ACP + proton + Nicotinamide adenine dinucleotide - reduced → 6-methyl-octanoyl-ACP + Nicotinamide adenine dinucleotide  (cytosol)

49. 6-methyl-octanoyl-ACPmalonyl-[acyl-carrier-protein] C-acyltransferase (decarboxylating) (3OAS6M8), EC 2.3.1.41
   6-methyl-octanoyl-ACP + proton + Malonyl-[acyl-carrier protein] → 8-methyl-3-oxo-decanoyl-ACP + acyl carrier protein + Carbon dioxide  (cytosol)
   Genes: ERR2221170.contigs.RAST.CDS.3252 and ERR2221170.contigs.RAST.CDS.3257

50. 8-methyl-3-oxo-decanoyl-ACPNADP+ oxidoreductase (3OAR8M10), EC 1.1.1.100
   8-methyl-3-oxo-decanoyl-ACP + proton + Nicotinamide adenine dinucleotide phosphate - reduced ⇌ 8-methyl-3-hydroxy-decanoyl-ACP + Nicotinamide adenine dinucleotide phosphate  (cytosol)
   Genes: ERR2221170.contigs.RAST.CDS.3256 or ERR2221170.contigs.RAST.CDS.2572 or ERR2221170.contigs.RAST.CDS.768 or ERR2221170.contigs.RAST.CDS.1179

51. 8-methyl-3-hydroxy-decanoyl-ACP hydro-lyase (3HAD8M10), EC 4.2.1.59
   8-methyl-3-hydroxy-decanoyl-ACP → 8-methyl-trans-dec-2-enoyl-ACP + Water  (cytosol)

52. 8-methyl-trans-dec-2-enoyl-ACPNAD+ oxidoreductase (A-specific) (EAR8M10x), EC 1.3.1.9
   8-methyl-trans-dec-2-enoyl-ACP + proton + Nicotinamide adenine dinucleotide - reduced → 8-methyl-decanoyl-ACP + Nicotinamide adenine dinucleotide  (cytosol)

53. 8-methyl-decanoyl-ACPmalonyl-[acyl-carrier-protein] C-acyltransferase (decarboxylating) (3OAS8M10), EC 2.3.1.41
   8-methyl-decanoyl-ACP + proton + Malonyl-[acyl-carrier protein] → 10-methyl-3-oxo-dodecanoyl-ACP + acyl carrier protein + Carbon dioxide  (cytosol)
   Genes: ERR2221170.contigs.RAST.CDS.3257 and ERR2221170.contigs.RAST.CDS.3252

54. 10-methyl-3-oxo-dodecanoyl-ACPNADP+ oxidoreductase (3OAR10M12), EC 1.1.1.100
   10-methyl-3-oxo-dodecanoyl-ACP + proton + Nicotinamide adenine dinucleotide phosphate - reduced ⇌ 10-methyl-3-hydroxy-dodecanoyl-ACP + Nicotinamide adenine dinucleotide phosphate  (cytosol)
   Genes: ERR2221170.contigs.RAST.CDS.3256 or ERR2221170.contigs.RAST.CDS.768 or ERR2221170.contigs.RAST.CDS.1179 or ERR2221170.contigs.RAST.CDS.2572

55. 10-methyl-3-hydroxy-dodecanoyl-ACP hydro-lyase (3HAD10M12), EC 4.2.1.59
   10-methyl-3-hydroxy-dodecanoyl-ACP → 10-methyl-trans-dodec-2-enoyl-ACP + Water  (cytosol)

56. 10mtddec2eACP[c][e]:nad[c]P+ oxidoreductase (A-specific) (EAR10M12), EC 1.3.1.10
   10-methyl-trans-dodec-2-enoyl-ACP + proton + Nicotinamide adenine dinucleotide phosphate - reduced → 10-methyl-dodecanoyl-ACP + Nicotinamide adenine dinucleotide phosphate  (cytosol)

57. 10-methyl-dodecanoyl-ACPmalonyl-[acyl-carrier-protein] C-acyltransferase (decarboxylating) (3OAS10M12), EC 2.3.1.41
   10-methyl-dodecanoyl-ACP + proton + Malonyl-[acyl-carrier protein] → 12-methyl-3-oxo-tetra-decanoyl-ACP + acyl carrier protein + Carbon dioxide  (cytosol)
   Genes: ERR2221170.contigs.RAST.CDS.3252 and ERR2221170.contigs.RAST.CDS.3257

58. 12-methyl-3-oxo-tetra-decanoyl-ACPNADP+ oxidoreductase (3OAR12M14), EC 1.1.1.100
   12-methyl-3-oxo-tetra-decanoyl-ACP + proton + Nicotinamide adenine dinucleotide phosphate - reduced ⇌ 12-methyl-3-hydroxy-tetra-decanoyl-ACP + Nicotinamide adenine dinucleotide phosphate  (cytosol)
   Genes: ERR2221170.contigs.RAST.CDS.3256 or ERR2221170.contigs.RAST.CDS.2572 or ERR2221170.contigs.RAST.CDS.1179 or ERR2221170.contigs.RAST.CDS.768

59. 12-methyl-3-hydroxy-tetra-decanoyl-ACP hydro-lyase (3HAD12M14), EC 4.2.1.59
   12-methyl-3-hydroxy-tetra-decanoyl-ACP → 12-methyl-trans-tetra-dec-2-enoyl-ACP + Water  (cytosol)

60. 12-methyl-trans-tetra-dec-2-enoyl-ACPNAD+ oxidoreductase (A-specific) (EAR12M14x), EC 1.3.1.9
   12-methyl-trans-tetra-dec-2-enoyl-ACP + proton + Nicotinamide adenine dinucleotide - reduced → 12-methyl-tetra-decanoyl-ACP + Nicotinamide adenine dinucleotide  (cytosol)

61. 12-methyl-tetra-decanoyl-ACPmalonyl-[acyl-carrier-protein] C-acyltransferase (decarboxylating) (3OAS12M14), EC 2.3.1.41
   12-methyl-tetra-decanoyl-ACP + proton + Malonyl-[acyl-carrier protein] → 14-methyl-3-oxo-hexa-decanoyl-ACP + acyl carrier protein + Carbon dioxide  (cytosol)
   Genes: ERR2221170.contigs.RAST.CDS.3252 and ERR2221170.contigs.RAST.CDS.3257

62. 14-methyl-3-oxo-hexa-decanoyl-ACPNADP+ oxidoreductase (3OAR14M16), EC 1.1.1.100
   14-methyl-3-oxo-hexa-decanoyl-ACP + proton + Nicotinamide adenine dinucleotide phosphate - reduced ⇌ 14-methyl-3-hydroxy-hexa-decanoyl-ACP + Nicotinamide adenine dinucleotide phosphate  (cytosol)
   Genes: ERR2221170.contigs.RAST.CDS.3256 or ERR2221170.contigs.RAST.CDS.2572 or ERR2221170.contigs.RAST.CDS.1179 or ERR2221170.contigs.RAST.CDS.768

63. 14-methyl-3-hydroxy-hexa-decanoyl-ACP hydro-lyase (3HAD14M16), EC 4.2.1.59
   14-methyl-3-hydroxy-hexa-decanoyl-ACP → 14-methyl-trans-hexa-dec-2-enoyl-ACP + Water  (cytosol)

64. 14mtpalm2eACP[c][e]:nad[c]P+ oxidoreductase (A-specific) (EAR14M16), EC 1.3.1.10
   14-methyl-trans-hexa-dec-2-enoyl-ACP + proton + Nicotinamide adenine dinucleotide phosphate - reduced → 14-methyl-hexa-decanoyl-ACP + Nicotinamide adenine dinucleotide phosphate  (cytosol)

65. 4-methyl-pentanoyl-ACPmalonyl-[acyl-carrier-protein] C-acyltransferase (decarboxylating) (3OAS4M5), EC 2.3.1.41
   4-methyl-pentanoyl-ACP + proton + Malonyl-[acyl-carrier protein] → 6-methyl-3-oxo-heptanoyl-ACP + acyl carrier protein + Carbon dioxide  (cytosol)
   Genes: ERR2221170.contigs.RAST.CDS.3252 and ERR2221170.contigs.RAST.CDS.3257

66. 6-methyl-3-oxo-heptanoyl-ACPNADP+ oxidoreductase (3OAR6M7), EC 1.1.1.100
   6-methyl-3-oxo-heptanoyl-ACP + proton + Nicotinamide adenine dinucleotide phosphate - reduced ⇌ 6-methyl-3-hydroxy-heptanoyl-ACP + Nicotinamide adenine dinucleotide phosphate  (cytosol)
   Genes: ERR2221170.contigs.RAST.CDS.2572 or ERR2221170.contigs.RAST.CDS.768 or ERR2221170.contigs.RAST.CDS.1179 or ERR2221170.contigs.RAST.CDS.3256

67. 3-oxoacyl-[acyl-carrier-protein] synthase (n-C6:0) (3OAS60), EC 2.3.1.41
   Butyryl-ACP (n-C4:0ACP) + proton + Malonyl-[acyl-carrier protein] → 3-Oxohexanoyl-[acyl-carrier protein] + acyl carrier protein + Carbon dioxide  (cytosol)
   Genes: ERR2221170.contigs.RAST.CDS.3252 and ERR2221170.contigs.RAST.CDS.3257

68. 3-oxoacyl-[acyl-carrier-protein] reductase (n-C6:0) (3OAR60), EC 1.1.1.100
   3-Oxohexanoyl-[acyl-carrier protein] + proton + Nicotinamide adenine dinucleotide phosphate - reduced ⇌ (R)-3-Hydroxyhexanoyl-[acyl-carrier protein] + Nicotinamide adenine dinucleotide phosphate  (cytosol)
   Genes: ERR2221170.contigs.RAST.CDS.2572 or ERR2221170.contigs.RAST.CDS.1179 or ERR2221170.contigs.RAST.CDS.768 or ERR2221170.contigs.RAST.CDS.3256

69. 6-methyl-heptanoyl-ACPmalonyl-[acyl-carrier-protein] C-acyltransferase (decarboxylating) (3OAS6M7), EC 2.3.1.41
   6-methyl-heptanoyl-ACP + proton + Malonyl-[acyl-carrier protein] → 8-methyl-3-oxo-nonanoyl-ACP + acyl carrier protein + Carbon dioxide  (cytosol)
   Genes: ERR2221170.contigs.RAST.CDS.3257 and ERR2221170.contigs.RAST.CDS.3252

70. 8-methyl-3-oxo-nonanoyl-ACPNADP+ oxidoreductase (3OAR8M9), EC 1.1.1.100
   8-methyl-3-oxo-nonanoyl-ACP + proton + Nicotinamide adenine dinucleotide phosphate - reduced ⇌ 8-methyl-3-hydroxy-nonanoyl-ACP + Nicotinamide adenine dinucleotide phosphate  (cytosol)
   Genes: ERR2221170.contigs.RAST.CDS.1179 or ERR2221170.contigs.RAST.CDS.768 or ERR2221170.contigs.RAST.CDS.2572 or ERR2221170.contigs.RAST.CDS.3256

71. 3-oxoacyl-[acyl-carrier-protein] synthase (n-C8:0) (3OAS80), EC 2.3.1.41
   proton + Hexanoyl-ACP (n-C6:0ACP) + Malonyl-[acyl-carrier protein] → 3-Oxooctanoyl-[acyl-carrier protein] + acyl carrier protein + Carbon dioxide  (cytosol)
   Genes: ERR2221170.contigs.RAST.CDS.3252 and ERR2221170.contigs.RAST.CDS.3257

72. 3-oxoacyl-[acyl-carrier-protein] reductase (n-C8:0) (3OAR80), EC 1.1.1.100
   3-Oxooctanoyl-[acyl-carrier protein] + proton + Nicotinamide adenine dinucleotide phosphate - reduced ⇌ (R)-3-Hydroxyoctanoyl-[acyl-carrier protein] + Nicotinamide adenine dinucleotide phosphate  (cytosol)
   Genes: ERR2221170.contigs.RAST.CDS.2572 or ERR2221170.contigs.RAST.CDS.1179 or ERR2221170.contigs.RAST.CDS.768 or ERR2221170.contigs.RAST.CDS.3256

73. 8-methyl-nonanoyl-ACPmalonyl-[acyl-carrier-protein] C-acyltransferase (decarboxylating) (3OAS8M9), EC 2.3.1.41
   8-methyl-nonanoyl-ACP + proton + Malonyl-[acyl-carrier protein] → 10-methyl-3-oxo-undecanoyl-ACP + acyl carrier protein + Carbon dioxide  (cytosol)
   Genes: ERR2221170.contigs.RAST.CDS.3252 and ERR2221170.contigs.RAST.CDS.3257

74. 10-methyl-3-oxo-undecanoyl-ACPNADP+ oxidoreductase (3OAR10M11), EC 1.1.1.100
   10-methyl-3-oxo-undecanoyl-ACP + proton + Nicotinamide adenine dinucleotide phosphate - reduced ⇌ 10-methyl-3-hydroxy-undecanoyl-ACP + Nicotinamide adenine dinucleotide phosphate  (cytosol)
   Genes: ERR2221170.contigs.RAST.CDS.3256 or ERR2221170.contigs.RAST.CDS.2572 or ERR2221170.contigs.RAST.CDS.1179 or ERR2221170.contigs.RAST.CDS.768

75. Fatty-Acid- Coenzyme A Ligase (Tetradecanoate) (FACOAL140i), EC 6.2.1.3
   ATP + Coenzyme A + tetradecanoate (n-C14:0) → AMP + Diphosphate + Tetradecanoyl-CoA (n-C14:0CoA)  (cytosol)
   Genes: ERR2221170.contigs.RAST.CDS.182

76. C160 Fatty Acid Activation (FACOAL160i), EC 6.2.1.3
   ATP + Coenzyme A + Hexadecanoate (n-C16:0) → AMP + Palmitoyl-CoA (n-C16:0CoA) + Diphosphate  (cytosol)
   Genes: ERR2221170.contigs.RAST.CDS.182

77. Fatty-Acid- Coenzyme A Ligase (Hexadecenoate) (FACOAL161)
   ATP + Coenzyme A + Hexadecenoate (n-C16:1) ⇌ AMP + Hexadecenoyl-CoA (n-C16:1CoA) + Diphosphate  (cytosol)
   Genes: ERR2221170.contigs.RAST.CDS.182

78. C180 Fatty Acid Activation (FACOAL180i), EC 6.2.1.3
   ATP + Coenzyme A + octadecanoate (n-C18:0) → AMP + Diphosphate + Stearoyl-CoA (n-C18:0CoA)  (cytosol)
   Genes: ERR2221170.contigs.RAST.CDS.182

79. C181 Fatty Acid Activation (FACOAL181i), EC 6.2.1.3
   ATP + Coenzyme A + octadecenoate (n-C18:1) → AMP + Octadecenoyl-CoA (n-C18:1CoA) + Diphosphate  (cytosol)
   Genes: ERR2221170.contigs.RAST.CDS.182

80. fatty-acid--CoA ligase (ANTEISO15) (FACOALAI15), EC 6.2.1.3
   ATP + Coenzyme A + Fatty acid (Anteiso-C15:0) ⇌ fa4coa,Anteiso-C15:0 CoA Anteisopentadecanoyl-CoA + AMP + Diphosphate  (cytosol)
   Genes: ERR2221170.contigs.RAST.CDS.182

81. fatty-acid--CoA ligase (ANTEISO17) (FACOALAI17), EC 6.2.1.3
   ATP + Coenzyme A + Fatty acid (Anteiso-C17:0) ⇌ fa12coa,Anteiso-C17:0 CoA Anteisoheptadecanoyl-CoA + AMP + Diphosphate  (cytosol)
   Genes: ERR2221170.contigs.RAST.CDS.182

82. fatty-acid--CoA ligase (ISO14) (FACOALI14), EC 6.2.1.3
   ATP + Coenzyme A + Fatty acid (Iso-C14:0) ⇌ AMP + fa1coa,Iso-C14:0 CoA Isotetradecanoyl-CoA + Diphosphate  (cytosol)
   Genes: ERR2221170.contigs.RAST.CDS.182

83. fatty-acid--CoA ligase (ISO15) (FACOALI15), EC 6.2.1.3
   ATP + Coenzyme A + Fatty acid (Iso-C15:0) ⇌ AMP + fa3coa,Iso-C15:0 CoA Isopentadecanoyl-CoA + Diphosphate  (cytosol)
   Genes: ERR2221170.contigs.RAST.CDS.182

84. fatty-acid--CoA ligase (ISO16) (FACOALI16), EC 6.2.1.3
   ATP + Coenzyme A + Fatty acid (iso-C16:0) ⇌ AMP + fa6coa,Iso-C16:0 CoA Isohexadecanoyl-CoA + Diphosphate  (cytosol)
   Genes: ERR2221170.contigs.RAST.CDS.182

85. fatty-acid--CoA ligase (ISO17) (FACOALI17), EC 6.2.1.3
   ATP + Coenzyme A + Fatty acid (Iso-C17:0) ⇌ AMP + fa11coa, Iso-C17:0 CoA Isoheptadecanoyl-CoA + Diphosphate  (cytosol)
   Genes: ERR2221170.contigs.RAST.CDS.182

86. beta-ketoacyl-ACP synthase (KAS14), EC 2.3.1.41
   Acetyl-ACP + proton + Malonyl-[acyl-carrier protein] → acyl carrier protein + Acetoacetyl-ACP + Carbon dioxide  (cytosol)
   Genes: ERR2221170.contigs.RAST.CDS.3252 and ERR2221170.contigs.RAST.CDS.3257

87. 3-oxoacyl-[acyl-carrier-protein] reductase (n-C4:0) (3OAR40), EC 1.1.1.100
   Acetoacetyl-ACP + proton + Nicotinamide adenine dinucleotide phosphate - reduced ⇌ (3R)-3-Hydroxyacyl-[acyl-carrier protein] + Nicotinamide adenine dinucleotide phosphate  (cytosol)
   Genes: ERR2221170.contigs.RAST.CDS.3256 or ERR2221170.contigs.RAST.CDS.1179 or ERR2221170.contigs.RAST.CDS.768 or ERR2221170.contigs.RAST.CDS.2572

Genes: ERR2221170.contigs.RAST.CDS.2572, ERR2221170.contigs.RAST.CDS.768, ERR2221170.contigs.RAST.CDS.1179, ERR2221170.contigs.RAST.CDS.3256, ERR2221170.contigs.RAST.CDS.3257, ERR2221170.contigs.RAST.CDS.3252, ERR2221170.contigs.RAST.CDS.182